filtered-Reactions.tbl (DriesClose/Validation-PaRMMoSaHN): 4-chlorocatechol degradation
Organism: an organism or community that the file does not name
3 reactions and 1 gene.

- H+ + NADH + Maleylacetate → NAD + 3-Oxoadipate in the cytosol. 3-oxoadipate:NAD+ oxidoreductase (EC 1.3.1.32), encoded by BCPNCO_18690. KEGG R02988; MetaNetX MNXR107871.
- H+ + NADPH + Maleylacetate → NADP + 3-Oxoadipate in the cytosol. 3-oxoadipate:NADP+ oxidoreductase (EC 1.3.1.32), encoded by BCPNCO_18690. KEGG R02989; MetaNetX MNXR107872.
- H+ + NADH + 5-Methylmaleylacetate → NAD + 2-Methyl-3-oxoadipate in the cytosol. maleylacetate reductase (EC 1.3.1.32), encoded by BCPNCO_18690.